# Cardiolipin Biosynthesis CL(10:0/12:0/i-15:0/i-20:0) (SMP0176859, PW178551)

Organism: Homo sapiens
Category: Metabolic

## Description
Cardiolipin (CL) is an important component of the inner mitochondrial membrane where it constitutes about 20% of the total lipid composition. It is essential for the optimal function of numerous enzymes that are involved in mitochondrial energy metabolism (Wikipedia). Cardiolipin biosynthesis occurs mainly in the mitochondria, but there also exists an alternative synthesis route for CDP-diacylglycerol that takes place in the endoplasmic reticulum. This second route may supplement this pathway. All membrane-localized enzymes are coloured dark green in the image. First, dihydroxyacetone phosphate (or glycerone phosphate) from glycolysis is used by the cytosolic enzyme glycerol-3-phosphate dehydrogenase [NAD(+)] to synthesize sn-glycerol 3-phosphate. Second, the mitochondrial outer membrane enzyme glycerol-3-phosphate acyltransferase esterifies an acyl-group to the sn-1 position of sn-glycerol 3-phosphate to form 1-acyl-sn-glycerol 3-phosphate (lysophosphatidic acid or LPA). Third, the enzyme 1-acyl-sn-glycerol-3-phosphate acyltransferase converts LPA into phosphatidic acid (PA or 1,2-diacyl-sn-glycerol 3-phosphate) by esterifying an acyl-group to the sn-2 position of the glycerol backbone. PA is then transferred to the inner mitochondrial membrane to continue cardiolipin synthesis. Fourth, magnesium-dependent phosphatidate cytidylyltransferase catalyzes the conversion of PA into CDP-diacylglycerol. Fifth, CDP-diacylglycerol--glycerol-3-phosphate 3-phosphatidyltransferase synthesizes phosphatidylglycerophosphate (PGP). Sixth, phosphatidylglycerophosphatase and protein-tyrosine phosphatase dephosphorylates PGP to form phosphatidylglycerol (PG). Last, cardiolipin synthase catalyzes the synthesis of cardiolipin by transferring a phosphatidyl group from a second CDP-diacylglycerol to PG. It requires a divalent metal cation cofactor.

## Reactions among these elements
1. Dihydroxyacetone phosphate + NADH => Glycerol 3-phosphate + NAD; catalysed by Glycerol-3-phosphate dehydrogenase [NAD(+)], cytoplasmic (GPD1)
2. Decanoyl-CoA + Glycerol 3-phosphate => Coenzyme A + LysoPA(10:0/0:0); catalysed by Glycerol-3-phosphate acyltransferase (GPAM), glycerol-3-phosphate acyltransferase
3. LysoPA(10:0/0:0) + Lauroyl-CoA => Coenzyme A + PA(10:0/12:0); catalysed by 1-Acyl-sn-glycerol-3-phosphate acyltransferase epsilon

## Proteins
Glycerol-3-phosphate dehydrogenase [NAD(+)], cytoplasmic (GPD1, P21695); 1-Acyl-sn-glycerol-3-phosphate acyltransferase epsilon (AGPAT5, Q9NUQ2); Phosphatidate cytidylyltransferase 2 (CDS2, O95674); CDP-diacylglycerol--glycerol-3-phosphate 3-phosphatidyltransferase, mitochondrial (PGS1, Q32NB8); Phosphatidylglycerophosphatase and protein-tyrosine phosphatase 1 (PTPMT1, Q8WUK0); Cardiolipin synthase (CRLS1, Q9UJA2); Glycerol-3-phosphate acyltransferase

## Genes in the diagram
GPAM

## Metabolites
CDP-DG(10:0/12:0); CDP-DG(i-15:0/i-20:0); Coenzyme A; Cytidine monophosphate; Cytidine triphosphate; Decanoyl-CoA; Dihydroxyacetone phosphate; Glycerol 3-phosphate; Hydrogen Ion; Lauroyl-CoA; LysoPA(10:0/0:0); NAD; NADH; PA(10:0/12:0); PG(16:0/16:0); PGP(10:0/12:0); Phosphate; Pyrophosphate; Water

## References
PMID 16678169, PMID 21173190, PMID 22409430, PMID 18238778, PMID 16460752, PMID 24549054, PMID 7772607, PMID 14702039, PMID 17974005